One subsystem of SRR9220133.asm1 (Gibbons-Lab/2021_microbiome_course_data), a genome-scale metabolic model of an organism or community that the file does not name: 6 reactions and 4 genes.
The model file names no subsystems; reactions are grouped by the subsystem or pathway that their identifiers have in BiGG, VMH, KEGG or MetaCyc, so a group may be only a fragment of its pathway.

- 2-C-methyl-D-erythritol 2,4-cyclodiphosphate + 2 Reduced ferredoxin -> 2 Oxidized ferredoxin + H2O + Hmbpp c in the cytosol. HMEDS, encoded by k141_82_238.
- 2 H+ + Hmbpp c + NADH -> H2O + Isopentenyl diphosphate + NAD+ in the cytosol. HMEDR, encoded by k141_46_108.
- Farnesyl diphosphate + 7 Isopentenyl diphosphate -> All trans Decaprenyl diphosphate + 7 Diphosphate in the cytosol. Decaprenyl synthase (EC 2.5.1.91), encoded by k141_134_29 or k141_139_213.
- All trans Decaprenyl diphosphate + Isopentenyl diphosphate + H+ -> Diphosphate + Undecaprenyl diphosphate in the cytosol. Undecaprenyl-diphosphate synthase, encoded by k141_134_29.
- Geranylgeranyl diphosphate + 7 Isopentenyl diphosphate + H+ -> 7 Diphosphate + Undecaprenyl diphosphate in the cytosol. IPDPUDCT, encoded by k141_134_29.
- 2-C-methyl-D-erythritol 2,4-cyclodiphosphate + H+ -> 1-hydroxy-2-methyl-2-(E)-butenyl 4-diphosphate + H2O in the cytosol. 2C-methyl-D-erythritol 2,4 cyclodiphosphate dehydratase, encoded by k141_82_238.

Subsystem: Polyprenyl Metabolism